One subsystem of AGORA 1.03 Ruminococcus flavefaciens FD-1, a genome-scale metabolic model of Ruminococcus flavefaciens FD-1: 11 reactions and 24 genes.

1. Hexosaminidase, EC 3.2.1.52
   N,N-diacetylchitobiose + Water <=> 2 N-acetyl-D-glucosamine  (cytosol)
   Genes: g.2724.peg.794 or g.2724.peg.3531

2. CDPglucose 4,6-hydro-lyase
   CDPglucose => CDP-4-dehydro-6-deoxy-D-glucose + Water  (cytosol)
   Genes: g.2724.peg.3217

3. CMP Sialic Acid Synthase
   N-acetylneuraminate + CTP => CMP-N-acetyl-beta-neuraminate(2-) + Diphosphate  (cytosol)
   Genes: g.2724.peg.566

4. Glutamine-Fructose-6-Phosphate Transaminase, EC 2.6.1.16
   D-Fructose 6-phosphate + L-glutamine => D-Glucosamine 6-phosphate + L-glutamate(1-)  (cytosol)
   Genes: 641112.4.peg.2053 or 641112.4.peg.2258 or 641112.4.peg.2947 or 641112.4.peg.3139 or 641112.4.peg.3217 or 641112.4.peg.3303 or 641112.4.peg.3364

5. UDP-N-Acetylglucosamine Diphosphorylase, EC 2.7.7.23
   N-Acetyl-D-glucosamine 1-phosphate + proton + UTP => Diphosphate + UDP-N-acetyl-alpha-D-glucosamine(2-)  (cytosol)
   Genes: 641112.4.peg.1173 or 641112.4.peg.2485

6. UDP-N-acetylglucosamine 2-epimerase, EC 5.1.3.14
   UDP-N-acetyl-alpha-D-glucosamine(2-) <=> UDP-N-acetyl-D-mannosamine  (cytosol)
   Genes: g.2724.peg.2815 or g.2724.peg.2506

7. beta-1,4-N-acetylmannosaminyltransferase
   UDP-N-acetyl-D-mannosamine + Undecaprenyl diphospho N-acetyl-glucosamine <=> N-Acetyl-beta-D-mannosaminyl-1,4-N-acetyl-D- glucosaminyldiphosphoundecaprenol + proton + UDP  (cytosol)
   Genes: unknown gene

8. UDP-N-acetyl-D-glucosamine 2-epimerase (Hydrolysis), EC 3.2.1.183, 5.1.3.14, 5.1.3.7
   Water + UDP-N-acetyl-alpha-D-glucosamine(2-) <=> N-acetyl-D-mannosamine + proton + UDP  (cytosol)
   Genes: g.2724.peg.2506 or g.2724.peg.2815

9. UDP-N-Acetylglucosamine 4-Epimerase, EC 5.1.3.2, 5.1.3.7
   UDP-N-acetyl-alpha-D-glucosamine(2-) <=> UDP-N-acetyl-D-galactosamine(2-)  (cytosol)
   Genes: g.2724.peg.389 or g.2724.peg.156 or g.2724.peg.2307 or g.2724.peg.3834 or g.2724.peg.2427

10. UDP-N-acetylglucosamine 1-carboxyvinyltransferase (EC 2.5.1.7)
   Phosphoenolpyruvate + UDP-N-acetyl-alpha-D-glucosamine(2-) <=> hydrogenphosphate + UDP-N-acetyl-3-O-(1-carboxyvinyl)-D-glucosamine  (cytosol)
   Genes: g.2724.peg.1101 or g.2724.peg.515 or g.2724.peg.845

11. UDPgalactopyranose mutase, EC 5.4.99.9
   UDP-D-galactose(2-) => UDP-D-galacto-1,4-furanose  (cytosol)
   Genes: g.2724.peg.654

Subsystem: Aminosugar metabolism